AGORA2 Lactobacillus paracasei UCD174: Pyrimidine catabolism
Organism: Lactobacillus paracasei UCD174
9 reactions and 13 genes.
Reactions are grouped by the subsystem they have in other AGORA2 strains.

- 2-Deoxy-5-hydroxymethylcytidine-5-diphosphate + ATP <-> 2-Deoxy-5-hydroxymethylcytidine-5-triphosphate + ADP in the cytoplasm. ATP:2-deoxy-5-hydroxymethylcytidine-5-diphosphate phosphotransferase, encoded by WP_003563911.1.
- dCMP + H2O + H+ -> dUMP + Ammonium in the cytoplasm. dCMP deaminase irreversible, encoded by LCAUCD174_RS06910.
- dCTP + 2 H2O -> dUMP + Ammonium + Diphosphate in the cytoplasm. dCTP aminohydrolase (dUMP-forming), encoded by LCAUCD174_RS06785 or WP_003594579.1.
- Deoxycytidine + H2O + H+ -> Deoxyuridine + Ammonium in the cytoplasm. Deoxycytidine Deaminase (EC 3.5.4.5), encoded by LCAUCD174_RS06785 or WP_003594579.1 or LCAUCD174_RS06195.
- (S)-dihydroorotate + NAD+ -> H+ + NADH + Orotate in the cytoplasm. NAD dependent dihydoorotic acid dehydrogenase, encoded by 1051659.3.1596_11.peg.
- dUTP + H2O -> dUMP + H+ + Diphosphate in the cytoplasm. DUTP Diphosphatase (EC 3.6.1.-, 3.6.1.23, 3.6.1.9), encoded by LCAUCD174_RS02635 or LCAUCD174_RS09890 or WP_003564150.1.
- Cytidine + H2O + H+ -> Ammonium + Uridine in the cytoplasm. Cytidine Deaminase (EC 3.5.4.5), encoded by WP_003594579.1 or LCAUCD174_RS06785 or LCAUCD174_RS06195.
- phosphate + Uridine <-> alpha-D-Ribose 1-phosphate + uracil in the cytoplasm. Pyrimidine-Nucleoside Phosphorylase (Uracil) (EC 2.4.2.2, 2.4.2.3), encoded by WP_032768400.1 or LCAUCD174_RS03275 or WP_003591669.1 or LCAUCD174_RS02550.
- cytosine + alpha-D-Ribose 1-phosphate <-> Cytidine + phosphate in the cytoplasm. pyrimidine nucleoside phosphorylase cytosine (EC 2.4.2.2), encoded by LCAUCD174_RS03275 or WP_032768400.1.

Genes: WP_003563911.1, WP_003594579.1, LCAUCD174_RS06785, LCAUCD174_RS06195, LCAUCD174_RS06910, 1051659.3.1596_11.peg, LCAUCD174_RS02635, LCAUCD174_RS09890, WP_003564150.1, LCAUCD174_RS03275, WP_032768400.1, WP_003591669.1, LCAUCD174_RS02550